A KEGG organism pathway
Organism: Erythrobacter litoralis HTCC2594 (Prokaryotes > Bacteria > Alphaproteobacteria > Erythrobacter)
The steps and any description are KEGG's general ones. This genome's genes are matched to them by orthology.

Genes
ELI_12980: DNA polymerase III epsilon subunit [K02342; EC 2.7.7.7]
ELI_06980: DNA polymerase III alpha subunit [K02337; EC 2.7.7.7]
ELI_03680: DNA polymerase III tau subunit [K02343; EC 2.7.7.7]
ELI_06220: DNA polymerase III delta prime subunit [K02341; EC 2.7.7.7]
ELI_12260: DNA polymerase III delta subunit [K02340; EC 2.7.7.7]
ELI_08870: DNA polymerase III chi subunit [K02339; EC 2.7.7.7]
ELI_07330: DNA polymerase III beta subunit [K02338; EC 2.7.7.7]
ELI_10970: replicative DNA helicase [K02314; EC 5.6.2.3]
ELI_05670: DNA primase [K02316; EC 2.7.7.101]
ELI_00195: single-strand binding protein [K03111]
ELI_00695: single-strand binding protein [K03111]
ELI_04195: single-strand binding protein [K03111]
ELI_04075: single-strand binding protein [K03111]
ELI_14670: single-strand binding protein [K03111]
ELI_01550: ribonuclease H [K03469; EC 3.1.26.4]
ELI_02270: ribonuclease HII [K03470; EC 3.1.26.4]
ELI_14330: DNA polymerase I [K02335; EC 2.7.7.7]
ELI_07215: DNA ligase [K01972; EC 6.5.1.2]

The pathway described above: DNA replication - Erythrobacter litoralis HTCC2594
KEGG pathway eli03030
Class: Genetic Information Processing > Replication and repair
